Path2Models BMID000000142203: Ether lipid metabolism
Organism: Bacillus thuringiensis HD-771
2 reactions and 1 gene.
The model assigns no subsystems; reactions are grouped by the KEGG pathway of their KEGG reaction, so a group may be only a fragment of its pathway. Arrows are two-way because the pipeline did not curate directions.

1. Plasmenylethanolamine ethanolamine phosphohydrolase, EC 3.1.4.3
   H(+) + phosphoethanolamine + 1-O-(alk-1-enyl)-2-O-acylglycerol <-> 1-(alk-1-enyl)-2-acyl-sn-glycero-3-phosphoethanolamine + H2O  (intracellular)
   Genes: BTG_17775

2. R07384, EC 2.7.8.1
   H(+) + 1-(alk-1-enyl)-2-acyl-sn-glycero-3-phosphoethanolamine + CMP <-> 1-O-(alk-1-enyl)-2-O-acylglycerol + CDP-ethanolamine(1-)  (intracellular)
   Genes: BTG_17775